Ruminococcus gnavus ATCC 29149 (medlocklab/iterative_pfba): Pentose and glucuronate interconversions
Organism: Mediterraneibacter gnavus ATCC 29149
16 reactions and 21 genes.
The model file names no subsystems; reactions are grouped by the subsystem or pathway that their identifiers have in BiGG, VMH, KEGG or MetaCyc, so a group may be only a fragment of its pathway.

1. ATP:D-ribulose 5-phosphotransferase (rxn01114_c), EC 2.7.1.16, 2.7.1.47
   ATP + D-Ribulose <=> ADP + H+ + D-Ribulose5-phosphate  (cytosol)
   Genes: 411470__SBML_DOT)SBML_DOT__peg_._1583 or 411470__SBML_DOT)SBML_DOT__peg_._1421

2. D-xylose aldose-ketose-isomerase (rxn01044_c), EC 5.3.1.5
   Xylose <=> D-Lyxulose  (cytosol)
   Genes: 411470__SBML_DOT)SBML_DOT__peg_._2334

3. ATP:D-xylulose 5-phosphotransferase (rxn01199_c), EC 2.7.1.17
   ATP + D-Lyxulose <=> ADP + H+ + D-Xylulose5-phosphate  (cytosol)
   Genes: 411470__SBML_DOT)SBML_DOT__peg_._1457 or 411470__SBML_DOT)SBML_DOT__peg_._3005 or 411470__SBML_DOT)SBML_DOT__peg_._3133 or 411470__SBML_DOT)SBML_DOT__peg_._3144

4. L-ribulose-5-phosphate 4-epimerase (rxn04082_c), EC 5.1.3.4
   L-ribulose-5-phosphate <=> D-Xylulose5-phosphate  (cytosol)
   Genes: 411470__SBML_DOT)SBML_DOT__peg_._1607

5. 3-Dehydro-L-gulonate:NADP+ 2-oxidoreductase (rxn01912_c), EC 1.1.1.130
   NADP + 3-Dehydro-L-gulonate <=> NADPH + H+ + 2,3-Dioxo-L-gulonate  (cytosol)
   Genes: 411470__SBML_DOT)SBML_DOT__peg_._977 or 411470__SBML_DOT)SBML_DOT__peg_._977

6. 3-Dehydro-L-gulonate:NAD+ 2-oxidoreductase (rxn01911_c), EC 1.1.1.130
   NAD + 3-Dehydro-L-gulonate <=> NADH + H+ + 2,3-Dioxo-L-gulonate  (cytosol)
   Genes: 411470__SBML_DOT)SBML_DOT__peg_._977 or 411470__SBML_DOT)SBML_DOT__peg_._977

7. D-Galacturonate aldose-ketose-isomerase (rxn01457_c), EC 5.3.1.12
   D-Galacturonate <=> D-Tagaturonate  (cytosol)
   Genes: 411470__SBML_DOT)SBML_DOT__peg_._161 or 411470__SBML_DOT)SBML_DOT__peg_._2472 or 411470__SBML_DOT)SBML_DOT__peg_._3138

8. D-Altronate:NAD+ 3-oxidoreductase (rxn01857_c), EC 1.1.1.58
   NAD + D-Altronate <=> NADH + H+ + D-Tagaturonate  (cytosol)
   Genes: 411470__SBML_DOT)SBML_DOT__peg_._159

9. ATP:L-ribulose 5-phosphotransferase (rxn01763_c), EC 2.7.1.16
   ATP + L-Ribulose <=> ADP + H+ + L-ribulose-5-phosphate  (cytosol)
   Genes: 411470__SBML_DOT)SBML_DOT__peg_._1583

10. L-ribulose-5-phosphate 3-epimerase (rxn02321_c), EC 5.-.-.-, 5.1.3.1, 5.1.3.22
   L-ribulose-5-phosphate <=> L-Xylulose 5-phosphate  (cytosol)
   Genes: 411470__SBML_DOT)SBML_DOT__peg_._2537

11. ATP:L-xylulose 1-phosphotransferase (rxn01390_c), EC 2.7.1.5
   ATP + L-Lyxulose <=> ADP + H+ + L-Xylulose 1-phosphate  (cytosol)
   Genes: 411470__SBML_DOT)SBML_DOT__peg_._3099

12. D-Mannonate:NAD+ 5-oxidoreductase (rxn01775_c), EC 1.1.1.57
   NAD + D-Mannonate <=> NADH + H+ + D-Fructuronate  (cytosol)
   Genes: 411470__SBML_DOT)SBML_DOT__peg_._3137

13. D-glucuronate aldose-ketose-isomerase (rxn01080_c), EC 5.3.1.12
   Glucuronate <=> D-Fructuronate  (cytosol)
   Genes: 411470__SBML_DOT)SBML_DOT__peg_._161 or 411470__SBML_DOT)SBML_DOT__peg_._2472 or 411470__SBML_DOT)SBML_DOT__peg_._3138

14. L-Arabitol:NADP+ 1-oxidoreductase (rxn01291_c), EC 1.1.1.21
   NADP + L-Lyxitol <=> NADPH + H+ + L-Arabinose  (cytosol)
   Genes: 411470__SBML_DOT)SBML_DOT__peg_._268

15. D-mannonate hydro-lyase (rxn03885_c), EC 4.2.1.8
   D-Mannonate => H2O + 2-keto-3-deoxygluconate  (cytosol)
   Genes: 411470__SBML_DOT)SBML_DOT__peg_._3136 or 411470__SBML_DOT)SBML_DOT__peg_._972

16. 2-Dehydro-3-deoxy-D-gluconate:NAD+ 5-oxidoreductase (rxn01124_c), EC 1.1.1.125, 1.1.1.127
   NAD + 2-keto-3-deoxygluconate <=> NADH + H+ + 2,5-Diketo-3-deoxy-D-gluconate  (cytosol)
   Genes: 411470__SBML_DOT)SBML_DOT__peg_._3091 or 411470__SBML_DOT)SBML_DOT__peg_._3091